One subsystem of 29466.62 (emmamglass/PATHGENN), a genome-scale metabolic model of Veillonella parvula: 3 reactions and 1 gene.
The model file names no subsystems; reactions are grouped by the subsystem or pathway that their identifiers have in BiGG, VMH, KEGG or MetaCyc, so a group may be only a fragment of its pathway.
The model names genes by KEGG entries, such as mrs:Murru_2698. These are probably homologs, not this organism's own genes.

1. rxn07804, EC 1.-.-.-
   Trinitrotoluene + 2 NADPH + 2 H+ <-> 4-Hydroxylamino-2,6-dinitrotoluene + H2O + 2 NADP  (cytosol)
   Genes: mrs:Murru_2698

2. rxn07807, EC 1.-.-.-
   2 NADH + 2 H+ + Trinitrotoluene <-> H2O + 2 NAD + 4-Hydroxylamino-2,6-dinitrotoluene  (cytosol)
   Genes: mrs:Murru_2698

3. rxn07832, EC 1.-.-.-
   2 NADH + 2 H+ + Trinitrotoluene <-> 2-Hydroxylamino-4,6-dinitrotoluene + H2O + 2 NAD  (cytosol)
   Genes: mrs:Murru_2698

Subsystem: Nitrotoluene degradation